Organism: Mus musculus
Category: Metabolic
Propagated by homology from PW033791

## Summary
A triglyceride (TG, triacylglycerol, TAG, or triacylglyceride) is an ester derived from glycerol and three fatty acids. Triglycerides are the main constituents of body fat in humans and other animals, as well as vegetable fat. They are also present in the blood to enable the bidirectional transference of adipose fat and blood glucose from the liver, and are a major component of human skin oils. (Wikipedia) De novo biosynthesis of triglycerides is also known as the phosphatidic acid pathway, and it is mainly associated with the liver and adipose tissue. All membrane-localized enzymes are coloured dark green in the image. First, dihydroxyacetone phosphate (or glycerone phosphate) from glycolysis is used by the cytosolic enzyme glycerol-3-phosphate dehydrogenase [NAD(+)] to synthesize sn-glycerol 3-phosphate. Second, the mitochondrial outer membrane enzyme glycerol-3-phosphate acyltransferase esterifies an acyl-group to the sn-1 position of sn-glycerol 3-phosphate to form 1-acyl-sn-glycerol 3-phosphate (lysophosphatidic acid or LPA). The next three steps are localized to the endoplasmic reticulum membrane. The enzyme 1-acyl-sn-glycerol-3-phosphate acyltransferase converts LPA into phosphatidic acid (1,2-diacyl-sn-glycerol 3-phosphate) by esterifying an acyl-group to the sn-2 position of the glycerol backbone. Next, magnesium-dependent phosphatidate phosphatase catalyzes the conversion of phosphatidic acid into diacylglycerol. Last, the enzyme diacylglycerol O-acyltransferase synthesizes triacylglycerol from diacylglycerol and a fatty acyl-CoA.

## Proteins
Glycerol-3-phosphate dehydrogenase [NAD(+)], cytoplasmic (Gpd1, P13707); Glycerol-3-phosphate dehydrogenase [NAD(+)], cytoplasmic (Gpd1, Q5DTS5); Glycerol-3-phosphate acyltransferase; 1-acyl-sn-glycerol-3-phosphate acyltransferase

## Genes in the diagram
Gpam, Agpat1, Lpin1, Dgat1

## Metabolites
Coenzyme A; DG(16:1(9Z)/20:3(8Z,11Z,14Z)/0:0); Dihomo-γ-Linolenoyl-CoA; Dihydroxyacetone phosphate; Glycerol 3-phosphate; Hydrogen Ion; Linoleoyl-CoA; LysoPA(16:1(9Z)/0:0); NAD; NADH; PA(16:1(9Z)/20:3(8Z,11Z,14Z)); Palmitoleyl-CoA; Phosphate; TG(16:1(9Z)/20:3(8Z,11Z,14Z)/18:2(9Z,12Z)); Water

## Reactions among these elements
1. Dihydroxyacetone phosphate + NADH => Glycerol 3-phosphate + NAD; catalyst: Glycerol-3-phosphate dehydrogenase [NAD(+)], cytoplasmic (Gpd1)
2. Palmitoleyl-CoA + Glycerol 3-phosphate => Coenzyme A + LysoPA(16:1(9Z)/0:0); catalyst: Glycerol-3-phosphate acyltransferase (Gpam), glycerol-3-phosphate acyltransferase
3. LysoPA(16:1(9Z)/0:0) + Dihomo-γ-Linolenoyl-CoA => Coenzyme A + PA(16:1(9Z)/20:3(8Z,11Z,14Z)); catalyst: 1-Acyl-sn-glycerol-3-phosphate acyltransferase (Agpat2)
4. PA(16:1(9Z)/20:3(8Z,11Z,14Z)) + Water => DG(16:1(9Z)/20:3(8Z,11Z,14Z)/0:0) + Phosphate; catalyst: Phosphatidate phosphatase (Lpin1)
5. DG(16:1(9Z)/20:3(8Z,11Z,14Z)/0:0) + Linoleoyl-CoA => TG(16:1(9Z)/20:3(8Z,11Z,14Z)/18:2(9Z,12Z)) + Coenzyme A; catalyst: Diacylglycerol O-acyltransferase

Pathway: De Novo Triacylglycerol Biosynthesis TG(16:1(9Z)/20:3(8Z,11Z,14Z)/18:2(9Z,12Z)) (PW141826)